One subsystem of Generated by homology with MetaCyc database (JunGeng/Microbiota-D3), a genome-scale metabolic model of Bacteroides fragilis YCH46: 3 reactions and 3 genes.

1. glutamate 5-kinase;gamma-glutamyl kinase, EC 2.7.2.11
   ATP + L-glutamate -> ADP + gamma-L-glutamyl 5-phosphate  (system)
   Genes: YP_097782.1

2. glutamate-5-semialdehyde dehydrogenase;gamma-glutamyl phosphate reductase, EC 1.2.1.41
   gamma-L-glutamyl 5-phosphate + NADPH + H+ -> L-glutamate-5-semialdehyde + NADP+ + phosphate  (system)
   Genes: YP_097781.1

3. pyrroline-5-carboxylate reductase;PCA reductase, EC 1.5.1.2
   (S)-1-pyrroline-5-carboxylate + NADH-P-OR-NOP + 2 H+ -> NAD(P)+ + L-proline  (system)
   Genes: YP_097813.1

Subsystem: L-proline biosynthesis I